Cell Envelope Biosynthesis in an organism or community that the file does not name
Subsystem of NT5002 (franciscozorrilla/melanie_screen_GEMs), a genome-scale metabolic model of an organism or community that the file does not name. It holds 121 reactions and 38 genes.
The model file names no subsystems; reactions are grouped by the subsystem or pathway that their identifiers have in BiGG, VMH, KEGG or MetaCyc, so a group may be only a fragment of its pathway.

1. 3-oxoacyl-[acyl-carrier-protein] reductase (n-C4:0), EC 1.1.1.100
   Acetoacetyl-ACP + H+ + NADPH <=> (3R)-3-Hydroxyacyl-[acyl-carrier protein] + NADP+  (cytosol)
   Genes: NZ_CP072255_1_3687 or NZ_CP072255_1_3989 or NZ_CP072255_1_586

2. 3-hydroxyacyl-[acyl-carrier-protein] dehydratase (n-C4:0), EC 4.2.1.58
   (3R)-3-Hydroxyacyl-[acyl-carrier protein] => But-2-enoyl-[acyl-carrier protein] + H2O  (cytosol)

3. Enoyl-[acyl-carrier-protein] reductase (NADH) (n-C4:0), EC 2.3.1.-
   But-2-enoyl-[acyl-carrier protein] + H+ + NADH => Butyryl-ACP (n-C4:0ACP) + NAD+  (cytosol)
   Genes: NZ_CP072255_1_154 or NZ_CP072255_1_2075

4. 3-oxoacyl-[acyl-carrier-protein] synthase (n-C6:0), EC 2.3.1.86
   Butyryl-ACP (n-C4:0ACP) + H+ + Malonyl-[acyl-carrier protein] => 3-Oxohexanoyl-[acyl-carrier protein] + Acyl carrier protein + CO2  (cytosol)
   Genes: NZ_CP072255_1_2924 or NZ_CP072255_1_3732

5. 3-oxoacyl-[acyl-carrier-protein] reductase (n-C6:0), EC 2.3.1.86
   3-Oxohexanoyl-[acyl-carrier protein] + H+ + NADPH <=> (R)-3-Hydroxyhexanoyl-[acyl-carrier protein] + NADP+  (cytosol)
   Genes: NZ_CP072255_1_3687 or NZ_CP072255_1_3989 or NZ_CP072255_1_586

6. 3-hydroxyacyl-[acyl-carrier-protein] dehydratase (n-C6:0), EC 4.2.1.59
   (R)-3-Hydroxyhexanoyl-[acyl-carrier protein] => H2O + Trans-Hex-2-enoyl-[acyl-carrier protein]  (cytosol)

7. Enoyl-[acyl-carrier-protein] reductase (NADH) (n-C6:0), EC 2.3.1.-
   H+ + NADH + Trans-Hex-2-enoyl-[acyl-carrier protein] => Hexanoyl-ACP (n-C6:0ACP) + NAD+  (cytosol)
   Genes: NZ_CP072255_1_154 or NZ_CP072255_1_2075

8. 3-oxoacyl-[acyl-carrier-protein] synthase (n-C8:0), EC 2.3.1.86
   H+ + Hexanoyl-ACP (n-C6:0ACP) + Malonyl-[acyl-carrier protein] => 3-Oxooctanoyl-[acyl-carrier protein] + Acyl carrier protein + CO2  (cytosol)
   Genes: NZ_CP072255_1_2924 or NZ_CP072255_1_3732

9. 3-oxoacyl-[acyl-carrier-protein] reductase (n-C8:0), EC 2.3.1.86
   3-Oxooctanoyl-[acyl-carrier protein] + H+ + NADPH <=> (R)-3-Hydroxyoctanoyl-[acyl-carrier protein] + NADP+  (cytosol)
   Genes: NZ_CP072255_1_3687 or NZ_CP072255_1_3989 or NZ_CP072255_1_586

10. 3-hydroxyacyl-[acyl-carrier-protein] dehydratase (n-C8:0), EC 4.2.1.59
   (R)-3-Hydroxyoctanoyl-[acyl-carrier protein] => H2O + Trans-Oct-2-enoyl-[acyl-carrier protein]  (cytosol)

11. Enoyl-[acyl-carrier-protein] reductase (NADH) (n-C8:0), EC 2.3.1.-
   H+ + NADH + Trans-Oct-2-enoyl-[acyl-carrier protein] => NAD+ + Octanoyl-ACP (n-C8:0ACP)  (cytosol)
   Genes: NZ_CP072255_1_154 or NZ_CP072255_1_2075

12. 3-oxoacyl-[acyl-carrier-protein] synthase (n-C10:0), EC 2.3.1.86
   H+ + Malonyl-[acyl-carrier protein] + Octanoyl-ACP (n-C8:0ACP) => 3-Oxodecanoyl-[acyl-carrier protein] + Acyl carrier protein + CO2  (cytosol)
   Genes: NZ_CP072255_1_2924 or NZ_CP072255_1_3732

13. 3-oxoacyl-[acyl-carrier-protein] reductase (n-C10:0), EC 2.3.1.86
   3-Oxodecanoyl-[acyl-carrier protein] + H+ + NADPH <=> (R)-3-Hydroxydecanoyl-[acyl-carrier protein] + NADP+  (cytosol)
   Genes: NZ_CP072255_1_3687 or NZ_CP072255_1_3989 or NZ_CP072255_1_586

14. 3-hydroxyacyl-[acyl-carrier-protein] dehydratase (n-C10:0), EC 4.2.1.59
   (R)-3-Hydroxydecanoyl-[acyl-carrier protein] => H2O + Trans-Dec-2-enoyl-[acyl-carrier protein]  (cytosol)

15. Enoyl-[acyl-carrier-protein] reductase (NADH) (n-C10:0), EC 2.3.1.-
   H+ + NADH + Trans-Dec-2-enoyl-[acyl-carrier protein] => Decanoyl-ACP (n-C10:0ACP) + NAD+  (cytosol)
   Genes: NZ_CP072255_1_154 or NZ_CP072255_1_2075

16. 3-oxoacyl-[acyl-carrier-protein] synthase (n-C12:0), EC 2.3.1.86
   Decanoyl-ACP (n-C10:0ACP) + H+ + Malonyl-[acyl-carrier protein] => 3-Oxododecanoyl-[acyl-carrier protein] + Acyl carrier protein + CO2  (cytosol)
   Genes: NZ_CP072255_1_2924 or NZ_CP072255_1_3732

17. 3-oxoacyl-[acyl-carrier-protein] reductase (n-C12:0), EC 2.3.1.86
   3-Oxododecanoyl-[acyl-carrier protein] + H+ + NADPH <=> (R)-3-Hydroxydodecanoyl-[acyl-carrier protein] + NADP+  (cytosol)
   Genes: NZ_CP072255_1_3687 or NZ_CP072255_1_3989 or NZ_CP072255_1_586

18. 3-hydroxyacyl-[acyl-carrier-protein] dehydratase (n-C12:0), EC 4.2.1.59
   (R)-3-Hydroxydodecanoyl-[acyl-carrier protein] => H2O + Trans-Dodec-2-enoyl-[acyl-carrier protein]  (cytosol)

19. Enoyl-[acyl-carrier-protein] reductase (NADH) (n-C12:0), EC 2.3.1.-
   H+ + NADH + Trans-Dodec-2-enoyl-[acyl-carrier protein] => Dodecanoyl-ACP (n-C12:0ACP) + NAD+  (cytosol)
   Genes: NZ_CP072255_1_154 or NZ_CP072255_1_2075

20. 3-oxoacyl-[acyl-carrier-protein] synthase (n-C14:0), EC 2.3.1.86
   Dodecanoyl-ACP (n-C12:0ACP) + H+ + Malonyl-[acyl-carrier protein] => 3-Oxotetradecanoyl-[acyl-carrier protein] + Acyl carrier protein + CO2  (cytosol)
   Genes: NZ_CP072255_1_2924 or NZ_CP072255_1_3732

21. 3-oxoacyl-[acyl-carrier-protein] reductase (n-C14:0), EC 2.3.1.86
   3-Oxotetradecanoyl-[acyl-carrier protein] + H+ + NADPH <=> (R)-3-Hydroxytetradecanoyl-[acyl-carrier protein] + NADP+  (cytosol)
   Genes: NZ_CP072255_1_3687 or NZ_CP072255_1_3989 or NZ_CP072255_1_586

22. 3-hydroxyacyl-[acyl-carrier-protein] dehydratase (n-C14:0), EC 4.2.1.59
   (R)-3-Hydroxytetradecanoyl-[acyl-carrier protein] => H2O + Trans-Tetradec-2-enoyl-[acyl-carrier protein]  (cytosol)

23. Enoyl-[acyl-carrier-protein] reductase (NADH) (n-C14:0), EC 2.3.1.-
   H+ + NADH + Trans-Tetradec-2-enoyl-[acyl-carrier protein] => Myristoyl-ACP (n-C14:0ACP) + NAD+  (cytosol)
   Genes: NZ_CP072255_1_154 or NZ_CP072255_1_2075

24. 3-oxoacyl-[acyl-carrier-protein] synthase (n-C16:0), EC 2.3.1.86
   H+ + Malonyl-[acyl-carrier protein] + Myristoyl-ACP (n-C14:0ACP) => 3-Oxohexadecanoyl-[acyl-carrier protein] + Acyl carrier protein + CO2  (cytosol)
   Genes: NZ_CP072255_1_2924 or NZ_CP072255_1_3732

25. 3-oxoacyl-[acyl-carrier-protein] reductase (n-C16:0), EC 2.3.1.86
   3-Oxohexadecanoyl-[acyl-carrier protein] + H+ + NADPH <=> R-3-hydroxypalmitoyl-[acyl-carrier protein] + NADP+  (cytosol)
   Genes: NZ_CP072255_1_3687 or NZ_CP072255_1_3989 or NZ_CP072255_1_586

26. 3-hydroxyacyl-[acyl-carrier-protein] dehydratase (n-C16:0), EC 4.2.1.59
   R-3-hydroxypalmitoyl-[acyl-carrier protein] => H2O + Trans-Hexadec-2-enoyl-[acyl-carrier protein]  (cytosol)

27. Enoyl-[acyl-carrier-protein] reductase (NADH) (n-C16:0), EC 1.3.1.9
   H+ + NADH + Trans-Hexadec-2-enoyl-[acyl-carrier protein] => NAD+ + Palmitoyl-ACP (n-C16:0ACP)  (cytosol)
   Genes: NZ_CP072255_1_154 or NZ_CP072255_1_2075

28. 3-oxoacyl-[acyl-carrier-protein] synthase (n-C18:0), EC 2.3.1.41
   H+ + Malonyl-[acyl-carrier protein] + Palmitoyl-ACP (n-C16:0ACP) => 3-Oxooctadecanoyl-[acyl-carrier protein] + Acyl carrier protein + CO2  (cytosol)
   Genes: NZ_CP072255_1_2924 or NZ_CP072255_1_3732

29. 3-oxoacyl-[acyl-carrier-protein] reductase (n-C18:0), EC 1.1.1.100
   3-Oxooctadecanoyl-[acyl-carrier protein] + H+ + NADPH <=> (R)-3-Hydroxyoctadecanoyl-[acyl-carrier protein] + NADP+  (cytosol)
   Genes: NZ_CP072255_1_3687 or NZ_CP072255_1_3989 or NZ_CP072255_1_586

30. 3-hydroxyacyl-[acyl-carrier-protein] dehydratase (n-C18:0), EC 4.2.1.61
   (R)-3-Hydroxyoctadecanoyl-[acyl-carrier protein] => H2O + Trans-octadec-2-enoyl-[acyl-carrier protein]  (cytosol)

31. Enoyl-[acyl-carrier-protein] reductase (NADH) (n-C18:0), EC 1.3.1.9
   H+ + NADH + Trans-octadec-2-enoyl-[acyl-carrier protein] => NAD+ + Octadecanoyl-ACP (n-C18:0ACP)  (cytosol)
   Genes: NZ_CP072255_1_154 or NZ_CP072255_1_2075

32. Enoyl-[acyl-carrier-protein] reductase (NADPH) (n-C18:0), EC 1.3.1.10
   H+ + NADPH + Trans-octadec-2-enoyl-[acyl-carrier protein] => NADP+ + Octadecanoyl-ACP (n-C18:0ACP)  (cytosol)
   Genes: NZ_CP072255_1_154

33. Acyl-[acyl-carrier-protein] synthetase (n-C14:0), EC 6.2.1.20
   Acyl carrier protein + ATP + Tetradecanoate (n-C14:0) => AMP + Myristoyl-ACP (n-C14:0ACP) + Diphosphate  (cytosol)
   Genes: NZ_CP072255_1_1772 or NZ_CP072255_1_3733

34. Fatty-acyl-ACP hydrolase, EC 3.1.2.14
   H2O + Myristoyl-ACP (n-C14:0ACP) => Acyl carrier protein + H+ + Tetradecanoate (n-C14:0)  (cytosol)
   Genes: NZ_CP072255_1_1008

35. Acyl-[acyl-carrier-protein] synthetase  (n-C14:1), EC 6.2.1.20
   Acyl carrier protein + ATP + Tetradecenoate (n-C14:1) => AMP + Diphosphate + Cis-tetradec-7-enoyl-[acyl-carrier protein] (n-C14:1)  (cytosol)
   Genes: NZ_CP072255_1_1772 or NZ_CP072255_1_3733

36. 3-oxoacyl-[acyl-carrier-protein] synthase (n-C16:1), EC 2.3.1.41
   H+ + Malonyl-[acyl-carrier protein] + Cis-tetradec-7-enoyl-[acyl-carrier protein] (n-C14:1) => 3-oxo-cis-palm-9-eoyl-[acyl-carrier protein] + Acyl carrier protein + CO2  (cytosol)
   Genes: NZ_CP072255_1_2924 or NZ_CP072255_1_3732

37. 3-oxoacyl-[acyl-carrier-protein] reductase (n-C16:1), EC 1.1.1.100
   3-oxo-cis-palm-9-eoyl-[acyl-carrier protein] + H+ + NADPH => (R)-3-hydroxy-cis-palm-9-eoyl-[acyl-carrier protein] + NADP+  (cytosol)
   Genes: NZ_CP072255_1_3687 or NZ_CP072255_1_3989 or NZ_CP072255_1_586

38. 3-hydroxyacyl-[acyl-carrier-protein] dehydratase (n-C16:1), EC 4.2.1.61
   (R)-3-hydroxy-cis-palm-9-eoyl-[acyl-carrier protein] => H2O + Trans-3-cis-9-palmitoleoyl-[acyl-carrier protein]  (cytosol)

39. Enoyl-[acyl-carrier-protein] reductase (NADH) (n-C16:1), EC 1.3.1.9
   H+ + NADH + Trans-3-cis-9-palmitoleoyl-[acyl-carrier protein] => Cis-hexadec-9-enoyl-[acyl-carrier protein] (n-C16:1) + NAD+  (cytosol)
   Genes: NZ_CP072255_1_154 or NZ_CP072255_1_2075

40. 3-oxoacyl-[acyl-carrier-protein] synthase (n-C18:1), EC 2.3.1.179
   H+ + Cis-hexadec-9-enoyl-[acyl-carrier protein] (n-C16:1) + Malonyl-[acyl-carrier protein] => 3-oxo-cis-vacc-11-enoyl-[acyl-carrier protein] + Acyl carrier protein + CO2  (cytosol)
   Genes: NZ_CP072255_1_2924 or NZ_CP072255_1_3732

41. 3-oxoacyl-[acyl-carrier-protein] reductase (n-C18:1), EC 1.1.1.100
   3-oxo-cis-vacc-11-enoyl-[acyl-carrier protein] + H+ + NADPH => (R)-3-hydroxy-cis-vacc-11-enoyl-[acyl-carrier protein] + NADP+  (cytosol)
   Genes: NZ_CP072255_1_3687 or NZ_CP072255_1_3989 or NZ_CP072255_1_586

42. 3-hydroxyacyl-[acyl-carrier-protein] dehydratase (n-C18:1), EC 4.2.1.61
   (R)-3-hydroxy-cis-vacc-11-enoyl-[acyl-carrier protein] => H2O + Trans-3-cis-11-vacceoyl-[acyl-carrier protein]  (cytosol)

43. Enoyl-[acyl-carrier-protein] reductase (NADH) (n-C18:1), EC 1.3.1.9
   H+ + NADH + Trans-3-cis-11-vacceoyl-[acyl-carrier protein] => NAD+ + Cis-octadec-11-enoyl-[acyl-carrier protein] (n-C18:1)  (cytosol)
   Genes: NZ_CP072255_1_154 or NZ_CP072255_1_2075

44. Enoyl-[acyl-carrier-protein] reductase (NADPH) (n-C18:1), EC 1.3.1.10
   H+ + NADPH + Trans-3-cis-11-vacceoyl-[acyl-carrier protein] => NADP+ + Cis-octadec-11-enoyl-[acyl-carrier protein] (n-C18:1)  (cytosol)
   Genes: NZ_CP072255_1_154

45. Acyl-[acyl-carrier-protein] synthetase  (n-C16:0), EC 6.2.1.20
   Acyl carrier protein + ATP + Hexadecanoate (n-C16:0) => AMP + Palmitoyl-ACP (n-C16:0ACP) + Diphosphate  (cytosol)
   Genes: NZ_CP072255_1_1772 or NZ_CP072255_1_3733

46. Fatty-acyl-ACP hydrolase, EC 3.1.2.14
   H2O + Palmitoyl-ACP (n-C16:0ACP) => Acyl carrier protein + H+ + Hexadecanoate (n-C16:0)  (cytosol)
   Genes: NZ_CP072255_1_1008

47. Acyl-[acyl-carrier-protein] synthetase  (n-C16:1)
   Acyl carrier protein + ATP + Hexadecenoate (n-C16:1) => AMP + Cis-hexadec-9-enoyl-[acyl-carrier protein] (n-C16:1) + Diphosphate  (cytosol)
   Genes: NZ_CP072255_1_1772 or NZ_CP072255_1_3733

48. Fatty-acyl-ACP hydrolase, EC 3.1.2.14
   H2O + Cis-hexadec-9-enoyl-[acyl-carrier protein] (n-C16:1) => Acyl carrier protein + H+ + Hexadecenoate (n-C16:1)  (cytosol)
   Genes: NZ_CP072255_1_1008

49. Acyl-[acyl-carrier-protein] synthetase  (n-C18:1)
   Acyl carrier protein + ATP + Octadecenoate (n-C18:1) => AMP + Cis-octadec-11-enoyl-[acyl-carrier protein] (n-C18:1) + Diphosphate  (cytosol)
   Genes: NZ_CP072255_1_1772 or NZ_CP072255_1_3733

50. Acyl-[acyl-carrier-protein] synthetase  (n-C18:0), EC 6.2.1.20
   Acyl carrier protein + ATP + Octadecanoate (n-C18:0) => AMP + Octadecanoyl-ACP (n-C18:0ACP) + Diphosphate  (cytosol)
   Genes: NZ_CP072255_1_1772 or NZ_CP072255_1_3733

51. Acyl-[acyl-carrier-protein] synthetase  (n-C12:0), EC 6.2.1.
   Acyl carrier protein + ATP + Dodecanoate (n-C12:0) => AMP + Dodecanoyl-ACP (n-C12:0ACP) + Diphosphate  (cytosol)
   Genes: NZ_CP072255_1_1772 or NZ_CP072255_1_3733

52. Fatty-acyl-ACP hydrolase, EC 3.1.2.21
   Dodecanoyl-ACP (n-C12:0ACP) + H2O => Acyl carrier protein + Dodecanoate (n-C12:0) + H+  (cytosol)
   Genes: NZ_CP072255_1_1008

53. Acyl-[acyl-carrier-protein] synthetase  (n-C10:0), EC 6.2.1.20
   Acyl carrier protein + ATP + Decanoate (n-C10:0) => AMP + Decanoyl-ACP (n-C10:0ACP) + Diphosphate  (cytosol)
   Genes: NZ_CP072255_1_1772 or NZ_CP072255_1_3733

54. Fatty-acyl-ACP hydrolase, EC 3.1.2.21
   Decanoyl-ACP (n-C10:0ACP) + H2O => Acyl carrier protein + Decanoate (n-C10:0) + H+  (cytosol)
   Genes: NZ_CP072255_1_1008

55. Acyl-[acyl-carrier-protein] synthetase  (n-C8:0), EC 6.2.1.
   Acyl carrier protein + ATP + Octanoate (n-C8:0) => AMP + Octanoyl-ACP (n-C8:0ACP) + Diphosphate  (cytosol)
   Genes: NZ_CP072255_1_1772 or NZ_CP072255_1_3733

56. Fatty-acyl-ACP hydrolase, EC 3.1.2.21
   H2O + Octanoyl-ACP (n-C8:0ACP) => Acyl carrier protein + H+ + Octanoate (n-C8:0)  (cytosol)
   Genes: NZ_CP072255_1_1008

57. Enoyl-[acyl-carrier-protein] reductase (NADPH) (n-C16:1), EC 1.3.1.10
   H+ + NADPH + Trans-3-cis-9-palmitoleoyl-[acyl-carrier protein] => Cis-hexadec-9-enoyl-[acyl-carrier protein] (n-C16:1) + NADP+  (cytosol)
   Genes: NZ_CP072255_1_154

58. Fatty-acyl-ACP hydrolase, EC 3.1.2.14
   H2O + Cis-tetradec-7-enoyl-[acyl-carrier protein] (n-C14:1) => Acyl carrier protein + H+ + Tetradecenoate (n-C14:1)  (cytosol)
   Genes: NZ_CP072255_1_1008

59. Enoyl-[acyl-carrier-protein] reductase (NADPH) (n-C16:0), EC 1.3.1.10
   H+ + NADPH + Trans-Hexadec-2-enoyl-[acyl-carrier protein] => NADP+ + Palmitoyl-ACP (n-C16:0ACP)  (cytosol)
   Genes: NZ_CP072255_1_154

60. Enoyl-[acyl-carrier-protein] reductase (NADPH) (n-C14:0), EC 2.3.1.86
   H+ + NADPH + Trans-Tetradec-2-enoyl-[acyl-carrier protein] => Myristoyl-ACP (n-C14:0ACP) + NADP+  (cytosol)
   Genes: NZ_CP072255_1_154

61. Enoyl-[acyl-carrier-protein] reductase (NADPH) (n-C12:0), EC 2.3.1.86
   H+ + NADPH + Trans-Dodec-2-enoyl-[acyl-carrier protein] => Dodecanoyl-ACP (n-C12:0ACP) + NADP+  (cytosol)
   Genes: NZ_CP072255_1_154

62. Enoyl-[acyl-carrier-protein] reductase (NADPH) (n-C10:0), EC 2.3.1.86
   H+ + NADPH + Trans-Dec-2-enoyl-[acyl-carrier protein] => Decanoyl-ACP (n-C10:0ACP) + NADP+  (cytosol)
   Genes: NZ_CP072255_1_154

63. Trans-2-decenoyl-ACP isomerase
   Trans-Dec-2-enoyl-[acyl-carrier protein] <=> Cis-dec-3-enoyl-[acyl-carrier protein] (n-C10:1)  (cytosol)

64. 3-oxoacyl-[acyl-carrier-protein] synthase (n-C12:1), EC 2.3.1.41
   Cis-dec-3-enoyl-[acyl-carrier protein] (n-C10:1) + H+ + Malonyl-[acyl-carrier protein] => 3-oxo-cis-dodec-5-enoyl-[acyl-carrier protein] + Acyl carrier protein + CO2  (cytosol)
   Genes: NZ_CP072255_1_2924 or NZ_CP072255_1_3732

65. 3-oxoacyl-[acyl-carrier-protein] reductase (n-C12:1), EC 1.1.1.100
   3-oxo-cis-dodec-5-enoyl-[acyl-carrier protein] + H+ + NADPH => (R)-3-hydroxy-cis-dodec-5-enoyl-[acyl-carrier protein] + NADP+  (cytosol)
   Genes: NZ_CP072255_1_3687 or NZ_CP072255_1_3989 or NZ_CP072255_1_586

66. 3-hydroxyacyl-[acyl-carrier-protein] dehydratase (n-C12:1), EC 4.2.1.61
   (R)-3-hydroxy-cis-dodec-5-enoyl-[acyl-carrier protein] => H2O + Trans-3-cis-5-dodecenoyl-[acyl-carrier protein]  (cytosol)

67. Enoyl-[acyl-carrier-protein] reductase (NADH) (n-C12:1), EC 1.3.1.9
   H+ + NADH + Trans-3-cis-5-dodecenoyl-[acyl-carrier protein] => Cis-dodec-5-enoyl-[acyl-carrier protein] (n-C12:1) + NAD+  (cytosol)
   Genes: NZ_CP072255_1_154 or NZ_CP072255_1_2075

68. 3-oxoacyl-[acyl-carrier-protein] synthase (n-C14:1), EC 2.3.1.41
   Cis-dodec-5-enoyl-[acyl-carrier protein] (n-C12:1) + H+ + Malonyl-[acyl-carrier protein] => 3-oxo-cis-myristol-7-eoyl-[acyl-carrier protein] + Acyl carrier protein + CO2  (cytosol)
   Genes: NZ_CP072255_1_2924 or NZ_CP072255_1_3732

69. 3-oxoacyl-[acyl-carrier-protein] reductase (n-C14:1), EC 1.1.1.100
   3-oxo-cis-myristol-7-eoyl-[acyl-carrier protein] + H+ + NADPH => (R)-3-hydroxy-cis-myristol-7-eoyl-[acyl-carrier protein] + NADP+  (cytosol)
   Genes: NZ_CP072255_1_3687 or NZ_CP072255_1_3989 or NZ_CP072255_1_586

70. 3-hydroxyacyl-[acyl-carrier-protein] dehydratase (n-C14:1), EC 4.2.1.61
   (R)-3-hydroxy-cis-myristol-7-eoyl-[acyl-carrier protein] => H2O + Trans-3-cis-7-myristoleoyl-[acyl-carrier protein]  (cytosol)

71. Enoyl-[acyl-carrier-protein] reductase (NADH) (n-C14:1), EC 1.3.1.9
   H+ + NADH + Trans-3-cis-7-myristoleoyl-[acyl-carrier protein] => NAD+ + Cis-tetradec-7-enoyl-[acyl-carrier protein] (n-C14:1)  (cytosol)
   Genes: NZ_CP072255_1_154 or NZ_CP072255_1_2075

72. Enoyl-[acyl-carrier-protein] reductase (NADPH) (n-C14:1), EC 1.3.1.10
   H+ + NADPH + Trans-3-cis-7-myristoleoyl-[acyl-carrier protein] => NADP+ + Cis-tetradec-7-enoyl-[acyl-carrier protein] (n-C14:1)  (cytosol)
   Genes: NZ_CP072255_1_154

73. Enoyl-[acyl-carrier-protein] reductase (NADPH) (n-C12:1), EC 1.3.1.10
   H+ + NADPH + Trans-3-cis-5-dodecenoyl-[acyl-carrier protein] => Cis-dodec-5-enoyl-[acyl-carrier protein] (n-C12:1) + NADP+  (cytosol)
   Genes: NZ_CP072255_1_154

74. Enoyl-[acyl-carrier-protein] reductase (NADPH) (n-C8:0), EC 2.3.1.86
   H+ + NADPH + Trans-Oct-2-enoyl-[acyl-carrier protein] => NADP+ + Octanoyl-ACP (n-C8:0ACP)  (cytosol)
   Genes: NZ_CP072255_1_154

75. Enoyl-[acyl-carrier-protein] reductase (NADPH) (n-C6:0), EC 2.3.1.86
   H+ + NADPH + Trans-Hex-2-enoyl-[acyl-carrier protein] => Hexanoyl-ACP (n-C6:0ACP) + NADP+  (cytosol)
   Genes: NZ_CP072255_1_154

76. Enoyl-[acyl-carrier-protein] reductase (NADPH) (n-C4:0), EC 2.3.1.86
   But-2-enoyl-[acyl-carrier protein] + H+ + NADPH => Butyryl-ACP (n-C4:0ACP) + NADP+  (cytosol)
   Genes: NZ_CP072255_1_154

77. D-alanine-D-alanine ligase (reversible), EC 6.3.2.4
   2 D-Alanine + ATP <=> ADP + D-Alanyl-D-alanine + H+ + Phosphate  (cytosol)
   Genes: NZ_CP072255_1_3059

78. UDP-N-acetylmuramoyl-L-alanyl-D-glutamyl-meso-2,6-diaminopimeloyl-D-alanyl-D-alanine synthetase, EC 6.3.2.10
   D-Alanyl-D-alanine + ATP + UDP-N-acetylmuramoyl-L-alanyl-D-gamma-glutamyl-meso-2,6-diaminopimelate => ADP + H+ + Phosphate + UDP-N-acetylmuramoyl-L-alanyl-D-glutamyl-meso-2,6-diaminopimeloyl-D-alanyl-D-alanine  (cytosol)
   Genes: NZ_CP072255_1_3082

79. Phospho-N-acetylmuramoyl-pentapeptide-transferase (meso-2,6-diaminopimelate), EC 2.7.8.13
   Undecaprenyl phosphate + UDP-N-acetylmuramoyl-L-alanyl-D-glutamyl-meso-2,6-diaminopimeloyl-D-alanyl-D-alanine => Undecaprenyl-diphospho-N-acetylmuramoyl-L-alanyl-D-glutamyl-meso-2,6-diaminopimeloyl-D-alanyl-D-alanine + UMP  (cytosol)
   Genes: NZ_CP072255_1_3191

80. UDP-N-acetylglucosamine-N-acetylmuramyl-(pentapeptide)pyrophosphoryl-undecaprenol N-acetylglucosamine transferase, EC 2.4.1.227
   UDP-N-acetyl-D-glucosamine + Undecaprenyl-diphospho-N-acetylmuramoyl-L-alanyl-D-glutamyl-meso-2,6-diaminopimeloyl-D-alanyl-D-alanine => H+ + Undecaprenyl-diphospho-N-acetylmuramoyl-(N-acetylglucosamine)-L-ala-D-glu-meso-2,6-diaminopimeloyl-D-ala-D-ala + UDP  (cytosol)
   Genes: NZ_CP072255_1_3194

81. Fatty-acid-CoA ligase (decanoate transport via vectoral Co-A coupling)
   ATP [cytosol] + CoA [cytosol] + Decanoate (n-C10:0) [periplasm] + H+ [periplasm] => AMP [cytosol] + Decanoyl-CoA (n-C10:0CoA) [cytosol] + H+ [cytosol] + Diphosphate [cytosol]
   Genes: NZ_CP072255_1_1772 or NZ_CP072255_1_3325

82. Fatty-acid-CoA thioesterase (decanoate), EC 3.1.2.2
   Decanoyl-CoA (n-C10:0CoA) + H2O => CoA + Decanoate (n-C10:0) + H+  (cytosol)

83. Fatty-acid-CoA ligase (dodecanoate transport via vectoral Co-A coupling)
   ATP [cytosol] + CoA [cytosol] + Dodecanoate (n-C12:0) [periplasm] + H+ [periplasm] => AMP [cytosol] + Dodecanoyl-CoA (n-C12:0CoA) [cytosol] + H+ [cytosol] + Diphosphate [cytosol]
   Genes: NZ_CP072255_1_1772 or NZ_CP072255_1_3325

84. Fatty-acid-CoA ligase (tetradecanoate transport via vectoral Co-A coupling)
   ATP [cytosol] + CoA [cytosol] + H+ [periplasm] + Tetradecanoate (n-C14:0) [periplasm] => AMP [cytosol] + H+ [cytosol] + Diphosphate [cytosol] + Tetradecanoyl-CoA (n-C14:0CoA) [cytosol]
   Genes: NZ_CP072255_1_1772 or NZ_CP072255_1_3325

85. Fatty-acid-CoA thioesterase (tetradecanoate), EC 3.1.2.2
   H2O + Tetradecanoyl-CoA (n-C14:0CoA) => CoA + H+ + Tetradecanoate (n-C14:0)  (cytosol)

86. Fatty-acid-CoA ligase (tetradecenoate transport via vectoral Co-A coupling)
   ATP [cytosol] + CoA [cytosol] + H+ [periplasm] + Tetradecenoate (n-C14:1) [periplasm] => AMP [cytosol] + H+ [cytosol] + Diphosphate [cytosol] + Tetradecenoyl-CoA (n-C14:1CoA) [cytosol]
   Genes: NZ_CP072255_1_1772 or NZ_CP072255_1_3325

87. Fatty-acid-CoA thioesterase (tetradecenoate)
   H2O + Tetradecenoyl-CoA (n-C14:1CoA) => CoA + H+ + Tetradecenoate (n-C14:1)  (cytosol)

88. Fatty-acid-CoA ligase (hexadecanoate transport via vectoral Co-A coupling)
   ATP [cytosol] + CoA [cytosol] + H+ [periplasm] + Hexadecanoate (n-C16:0) [periplasm] => AMP [cytosol] + H+ [cytosol] + Palmitoyl-CoA (n-C16:0CoA) [cytosol] + Diphosphate [cytosol]
   Genes: NZ_CP072255_1_1772 or NZ_CP072255_1_3325

89. Fatty-acid-CoA thioesterase (hexadecanoate), EC 3.1.2.22
   H2O + Palmitoyl-CoA (n-C16:0CoA) => CoA + H+ + Hexadecanoate (n-C16:0)  (cytosol)

90. Fatty-acid-CoA ligase (hexadecenoate transport via vectoral Co-A coupling)
   ATP [cytosol] + CoA [cytosol] + H+ [periplasm] + Hexadecenoate (n-C16:1) [periplasm] => AMP [cytosol] + H+ [cytosol] + Hexadecenoyl-CoA (n-C16:1CoA) [cytosol] + Diphosphate [cytosol]
   Genes: NZ_CP072255_1_1772 or NZ_CP072255_1_3325

91. Fatty-acid-CoA thioesterase (hexadecenoate)
   H2O + Hexadecenoyl-CoA (n-C16:1CoA) => CoA + H+ + Hexadecenoate (n-C16:1)  (cytosol)

92. Fatty-acid-CoA ligase (octadecanoate transport via vectoral Co-A coupling)
   ATP [cytosol] + CoA [cytosol] + H+ [periplasm] + Octadecanoate (n-C18:0) [periplasm] => AMP [cytosol] + H+ [cytosol] + Diphosphate [cytosol] + Stearoyl-CoA (n-C18:0CoA) [cytosol]
   Genes: NZ_CP072255_1_1772 or NZ_CP072255_1_3325

93. Fatty-acid-CoA thioesterase (octadecanoate), EC 3.1.2.2
   H2O + Stearoyl-CoA (n-C18:0CoA) => CoA + H+ + Octadecanoate (n-C18:0)  (cytosol)

94. Fatty-acid-CoA ligase (octadecenoate transport via vectoral Co-A coupling)
   ATP [cytosol] + CoA [cytosol] + H+ [periplasm] + Octadecenoate (n-C18:1) [periplasm] => AMP [cytosol] + H+ [cytosol] + Octadecenoyl-CoA (n-C18:1CoA) [cytosol] + Diphosphate [cytosol]
   Genes: NZ_CP072255_1_1772 or NZ_CP072255_1_3325

95. Fatty-acid-CoA ligase (hexanoate transport via vectoral Co-A coupling)
   ATP [cytosol] + CoA [cytosol] + H+ [periplasm] + Hexanoate (n-C6:0) [periplasm] => AMP [cytosol] + H+ [cytosol] + Hexanoyl-CoA (n-C6:0CoA) [cytosol] + Diphosphate [cytosol]
   Genes: NZ_CP072255_1_1772 or NZ_CP072255_1_3325

96. Fatty-acid-CoA ligase (octanoate transport via vectoral Co-A coupling)
   ATP [cytosol] + CoA [cytosol] + H+ [periplasm] + Octanoate (n-C8:0) [periplasm] => AMP [cytosol] + H+ [cytosol] + Octanoyl-CoA (n-C8:0CoA) [cytosol] + Diphosphate [cytosol]
   Genes: NZ_CP072255_1_1772 or NZ_CP072255_1_3325

97. Fatty-acid-CoA thioesterase (octanoate)
   H2O + Octanoyl-CoA (n-C8:0CoA) => CoA + H+ + Octanoate (n-C8:0)  (cytosol)

98. Glucosamine-1-phosphate N-acetyltransferase, EC 2.3.1.157
   Acetyl-CoA + D-Glucosamine 1-phosphate => N-Acetyl-D-glucosamine 1-phosphate + CoA + H+  (cytosol)
   Genes: NZ_CP072255_1_3741

99. UDP-N-acetylglucosamine diphosphorylase, EC 2.7.7.23
   N-Acetyl-D-glucosamine 1-phosphate + H+ + UTP => Diphosphate + UDP-N-acetyl-D-glucosamine  (cytosol)
   Genes: NZ_CP072255_1_3741

100. UDP-N-acetylglucosamine:undecaprenylphosphate N-acetylglucosamine -1-phosphate transferase
   UDP-N-acetyl-D-glucosamine + Undecaprenyl phosphate => UMP + Undecaprenyl diphospho N-acetyl-glucosamine  (cytosol)

101. UDP-N-acetylglucosamine 1-carboxyvinyltransferase, EC 2.5.1.7
   Phosphoenolpyruvate + UDP-N-acetyl-D-glucosamine => Phosphate + UDP-N-acetyl-3-O-(1-carboxyvinyl)-D-glucosamine  (cytosol)
   Genes: NZ_CP072255_1_2593

102. UDP-N-acetylenolpyruvoylglucosamine reductase, EC 1.3.1.98
   H+ + NADPH + UDP-N-acetyl-3-O-(1-carboxyvinyl)-D-glucosamine => NADP+ + UDP-N-acetylmuramate  (cytosol)
   Genes: NZ_CP072255_1_2149

103. UDP-N-acetylmuramoyl-L-alanine synthetase, EC 6.3.2.8
   L-Alanine + ATP + UDP-N-acetylmuramate => ADP + H+ + Phosphate + UDP-N-acetylmuramoyl-L-alanine  (cytosol)
   Genes: NZ_CP072255_1_3195

104. UDP-N-acetylmuramoyl-L-alanyl-D-glutamate synthetase, EC 6.3.2.9
   ATP + D-Glutamate + UDP-N-acetylmuramoyl-L-alanine => ADP + H+ + Phosphate + UDP-N-acetylmuramoyl-L-alanyl-D-glutamate  (cytosol)
   Genes: NZ_CP072255_1_3192

105. UDP-N-acetylmuramoyl-L-alanyl-D-glutamyl-meso-2,6-diaminopimelate synthetase, EC 6.3.2.13
   Meso-2,6-Diaminoheptanedioate + ATP + UDP-N-acetylmuramoyl-L-alanyl-D-glutamate => ADP + H+ + Phosphate + UDP-N-acetylmuramoyl-L-alanyl-D-gamma-glutamyl-meso-2,6-diaminopimelate  (cytosol)
   Genes: NZ_CP072255_1_3190

106. Glucose-1-phosphate thymidylyltransferase, EC 2.7.7.24
   DTTP + D-Glucose 1-phosphate + H+ => DTDPglucose + Diphosphate  (cytosol)
   Genes: NZ_CP072255_1_2624

107. DTDPglucose 4,6-dehydratase, EC 4.2.1.46
   DTDPglucose => DTDP-4-dehydro-6-deoxy-D-glucose + H2O  (cytosol)
   Genes: NZ_CP072255_1_1226 or NZ_CP072255_1_2623 or NZ_CP072255_1_778

108. DTDP-4-dehydrorhamnose 3,5-epimerase, EC 5.1.3.13
   DTDP-4-dehydro-6-deoxy-D-glucose => DTDP-4-dehydro-6-deoxy-L-mannose  (cytosol)
   Genes: NZ_CP072255_1_1664

109. DTDP-4-dehydrorhamnose reductase, EC 1.1.1.133
   DTDP-4-dehydro-6-deoxy-L-mannose + H+ + NADPH => DTDP-L-rhamnose + NADP+  (cytosol)
   Genes: NZ_CP072255_1_477 or NZ_CP072255_1_480

110. Glutamine-fructose-6-phosphate transaminase, EC 2.6.1.16
   D-Fructose 6-phosphate + L-Glutamine => D-Glucosamine 6-phosphate + L-Glutamate  (cytosol)
   Genes: NZ_CP072255_1_1795

111. Phosphoglucosamine mutase, EC 5.4.2.10
   D-Glucosamine 1-phosphate <=> D-Glucosamine 6-phosphate  (cytosol)

112. Glutamate racemase, EC 5.1.1.3
   D-Glutamate <=> L-Glutamate  (cytosol)
   Genes: NZ_CP072255_1_3051

113. Mannose-1-phosphate guanylyltransferase (GDP), EC 2.7.7.22
   GDP + H+ + D-Mannose 1-phosphate => GDP-D-mannose + Phosphate  (cytosol)
   Genes: NZ_CP072255_1_1298 or NZ_CP072255_1_3818

114. GDP-mannose mannosyl hydrolase
   GDP-D-mannose + H2O => GDP + H+ + D-Mannose  (cytosol)

115. Myo-inositol 1-phosphatase, EC 3.1.3.25
   H2O + 1D-myo-Inositol 1-phosphate => Myo-Inositol + Phosphate  (cytosol)
   Genes: NZ_CP072255_1_3263

116. Undecaprenyl-diphosphatase
   H2O + Undecaprenyl diphosphate => H+ + Phosphate + Undecaprenyl phosphate  (cytosol)
   Genes: NZ_CP072255_1_3544 or NZ_CP072255_1_528

117. Undecaprenyl phosphate 4-amino-4-deoxy L-arabinose synthase
   Undecaprenyl phosphate + Uridine 5''-diphospho-{beta}-4-deoxy-4-amino-L-arabinose => Undecaprenyl phosphate-4-amino-4-deoxy-L-arabinose + UDP  (cytosol)
   Genes: NZ_CP072255_1_615

118. Undecaprenyl-diphosphatase (periplasm)
   H2O + Undecaprenyl diphosphate => H+ + Phosphate + Undecaprenyl phosphate  (extracellular space)
   Genes: NZ_CP072255_1_3544

119. Undecaprenyl-diphosphatase (periplasm)
   H2O + Undecaprenyl diphosphate => H+ + Phosphate + Undecaprenyl phosphate  (periplasm)
   Genes: NZ_CP072255_1_3544 or NZ_CP072255_1_528

120. UDPgalactopyranose mutase, EC 5.4.99.9
   UDPgalactose => UDP-D-galacto-1,4-furanose  (cytosol)

121. UDPglucose 6-dehydrogenase, EC 1.1.1.22
   H2O + 2 NAD+ + UDPglucose => 3 H+ + 2 NADH + UDP-D-glucuronate  (cytosol)
   Genes: NZ_CP072255_1_1665 or NZ_CP072255_1_1801